One subsystem of 2702.462 (emmamglass/bacterialvaginosis_interactions), a genome-scale metabolic model of Gardnerella vaginalis: 9 reactions and 11 genes.
The model file names no subsystems; reactions are grouped by the subsystem or pathway that their identifiers have in BiGG, VMH, KEGG or MetaCyc, so a group may be only a fragment of its pathway.
Identifiers like metz:METMT2_0447 are KEGG genes, often of other species, which seem to stand in for this genome's matching genes.

- S-Adenosyl-L-methionine + Precorrin 4 ⇌ Precorrin 5 + S-Adenosyl-homocysteine + H+ in the cytosol. S-adenosyl-L-methionine:precorrin-4 C11 methyltransferase (EC 2.1.1.133), encoded by metz:METMT2_0447.
- Cobalt-precorrin 4 + S-Adenosyl-L-methionine ⇌ Cobalt-precorrin 5 + S-Adenosyl-homocysteine in the cytosol. Precorrin-4 C11-Methyltransferase (EC 2.1.1.133), encoded by metz:METMT2_0447.
- Cobalt-precorrin 5B + S-Adenosyl-L-methionine ⇌ Cobalt-precorrin 6 + S-Adenosyl-homocysteine + H+ in the cytosol. S-Adenosyl-L-Methionine:Cobalt-Precorrin-5B (C1)-Methyltransferase (EC 2.1.1.195), encoded by fpr:FP2_02770 or fpra:CG447_11805 or pth:PTH_0951.
- CoproporphyrinogenIII + 2 S-Adenosyl-L-methionine ⇌ 2 L-Methionine + ProtoporphyrinogenIX + 2 5'-Deoxyadenosine + 2 CO2 in the cytosol. Coproporphyrinogen-Iii:S-Adenosyl-L-Methionine Oxidoreductase(Decarboxylating) (EC 1.3.98.3, 1.3.99.22), encoded by sth:STH483.
- Adenosyl cobyrinate diamide + 4 H2O + 4 ATP + 4 L-Glutamine ⇌ Adenosylcobyric acid + 4 ADP + 4 Phosphate + 4 L-Glutamate + 4 H+ in the cytosol. adenosylcobyric acid synthase (glutamine-hydrolysing) (EC 6.3.5.10), encoded by dor:Desor_2793.
- alpha-Ribazole 5'-phosphate + H2O → alpha-Ribazole + Phosphate in the cytosol. alpha-ribazole 5-phosphate phosphatase (EC 3.1.3.73), encoded by cjk:jk0669.
- Mg + Protoporphyrin + H2O + ATP ⇌ Mg-protoporphyrin IX + ADP + Phosphate + 3 H+ in the cytosol. Magnesium-protoporphyrin IX chelatase (EC 6.6.1.1), encoded by mka:MK0192 or ssan:NX02_18490.
- Co2+ + Sirohydrochlorin ⇌ Cobalt-precorrin 2 + 2 H+ in the cytosol. Anaerobic Cobalt Chelatase (EC 4.99.1.3), encoded by kal:KALB_1452.
- L-Glutamate1-semialdehyde ⇌ 5-Aminolevulinate in the cytosol. (S)-4-Amino-5-oxopentanoate 4,5-aminomutase (EC 5.4.3.8), encoded by ckp:ckrop_1905.

Subsystem: Porphyrin and chlorophyll metabolism